# Cardiolipin Biosynthesis CL(a-13:0/17:0/i-19:0/a-25:0) (SMP0664888)

Organism: Rattus norvegicus
Category: Metabolite Pathway / Metabolic
Propagated by homology from SMP0224377

## Summary
Cardiolipin (CL) is an important component of the inner mitochondrial membrane where it constitutes about 20% of the total lipid composition. It is essential for the optimal function of numerous enzymes that are involved in mitochondrial energy metabolism (Wikipedia). Cardiolipin biosynthesis occurs mainly in the mitochondria, but there also exists an alternative synthesis route for CDP-diacylglycerol that takes place in the endoplasmic reticulum. This second route may supplement this pathway. All membrane-localized enzymes are coloured dark green in the image. First, dihydroxyacetone phosphate (or glycerone phosphate) from glycolysis is used by the cytosolic enzyme glycerol-3-phosphate dehydrogenase [NAD(+)] to synthesize sn-glycerol 3-phosphate. Second, the mitochondrial outer membrane enzyme glycerol-3-phosphate acyltransferase esterifies an acyl-group to the sn-1 position of sn-glycerol 3-phosphate to form 1-acyl-sn-glycerol 3-phosphate (lysophosphatidic acid or LPA). Third, the enzyme 1-acyl-sn-glycerol-3-phosphate acyltransferase converts LPA into phosphatidic acid (PA or 1,2-diacyl-sn-glycerol 3-phosphate) by esterifying an acyl-group to the sn-2 position of the glycerol backbone. PA is then transferred to the inner mitochondrial membrane to continue cardiolipin synthesis. Fourth, magnesium-dependent phosphatidate cytidylyltransferase catalyzes the conversion of PA into CDP-diacylglycerol. Fifth, CDP-diacylglycerol--glycerol-3-phosphate 3-phosphatidyltransferase synthesizes phosphatidylglycerophosphate (PGP). Sixth, phosphatidylglycerophosphatase and protein-tyrosine phosphatase dephosphorylates PGP to form phosphatidylglycerol (PG). Last, cardiolipin synthase catalyzes the synthesis of cardiolipin by transferring a phosphatidyl group from a second CDP-diacylglycerol to PG. It requires a divalent metal cation cofactor.

## References
PMID 15057822, PMID 22673903, PMID 15489334, PMID 15632090